AGORA2 Bifidobacterium longum subsp longum KACC 91563: Purine catabolism
Organism: Bifidobacterium longum subsp longum KACC 91563
7 reactions and 15 genes.

- 5-amino-1-(5-phospho-D-ribosyl)imidazole-4-carboxylate + H+ -> 5-amino-1-(5-phospho-D-ribosyl)imidazole + CO2 in the cytosol. 5aizc decarboxylase (EC 4.1.1.21), encoded by (BLNIAS_RS06895 and BLNIAS_RS06890) or BLNIAS_RS06890 or BLNIAS_RS06895.
- 5-Hydroxyisourate + H2O <-> 5-Hydroxy-2-oxo-4-ureido-2,5-dihydro-1H-imidazole-5-carboxylate + H+ in the cytosol. 5-Hydroxyisourate amidohydrolase, encoded by WP_014485664.1 or BLNIAS_RS05115.
- Adenosine + H2O -> Adenine + D-ribose in the cytosol. adenosine hydrolase (EC 3.2.2.8), encoded by (BLNIAS_RS02135 or BLNIAS_RS07920 or BLNIAS_RS02915) or (BLNIAS_RS06820 or WP_007057681.1).
- H2O + IMP -> Inosine + phosphate in the cytosol. 5-Nucleotidase (IMP) (EC 3.1.3.5, 3.1.3.99), encoded by BLNIAS_RS02505 or BLNIAS_RS02450.
- Inosine + phosphate <-> Hypoxanthine + alpha-D-Ribose 1-phosphate in the cytosol. Purine-Nucleoside Phosphorylase (Inosine) (EC 2.4.2.1, 2.4.2.15), encoded by WP_014485545.1.
- Guanosine + phosphate <-> Guanine + alpha-D-Ribose 1-phosphate in the cytosol. Purine-Nucleoside Phosphorylase (Guanosine) (EC 2.4.2.1, 2.4.2.15), encoded by WP_014485545.1.
- 5-Phospho-alpha-D-ribose 1-diphosphate + Xanthine -> Diphosphate + Xanthosine 5-phosphate in the cytosol. xanthine phosphoribosyltransferase (EC 2.4.2.22, 2.4.2.8), encoded by BLNIAS_RS01545 or (BLNIAS_RS05590 or WP_007057285.1).